One subsystem of AGORA2 Helicobacter pylori ELS37, a genome-scale metabolic model of Helicobacter pylori ELS37, version 2.01: 3 reactions and 3 genes.
Reactions are grouped by the subsystem they have in other AGORA2 strains.

reaction | equation | compartment | EC | gene rule | PMID
CMP-N-acetylneuraminate:alpha-N-acetylneuraminyl-2,3-beta-D-galactoside alpha-2,8-N-acetylneuraminyltransferase | CMP-N-acetyl-beta-neuraminate(2-) + alpha-N-acetylneuraminosyl-(2->3)-beta-D-galactosyl-(1->4)-beta-D-glucosylceramide(1-) <-> CMP + GD3 + H+ | cytoplasm | - | HPELS_RS01860 | -
CMP-N-acetylneuraminate:alpha-N-acetylneuraminyl-2,3-beta-D-galactoside alpha-2,8-N-acetylneuraminyltransferase | alpha-N-Acetylneuraminyl-2,3-beta-D-galactosyl-R + CMP-N-acetyl-beta-neuraminate(2-) <-> alpha-N-Acetylneuraminyl-2,8-alpha-N-acetylneuraminyl-2,3-beta-D- galactosyl-R + CMP + H+ | cytoplasm | - | HPELS_RS01860 | -
UDP-alpha-D-galactose:D-galactosyl-(1->4)-beta-D-glucosyl-R 3-beta-galactosyltransferase | D-Galactosyl-1,4-beta-D-glucosyl-R + UDP-D-galactose(2-) <-> D-Galactosyl-1,3-beta-D-galactosyl-1,4-beta-D-glucosyl-R + H+ + UDP | cytoplasm | - | HPELS_RS02165 or WP_001142295.1 | -

Subsystem: N-glycan degradation